Arginine and proline metabolism in an organism or community that the file does not name
Subsystem of Cetobacterium_A_sp_NWS_MAG_00009_testmultiplegenomes (TheMEMOLab/SalmonMicrobialGenomeAtlas_SMGA), a genome-scale metabolic model of an organism or community that the file does not name. It holds 5 reactions and 4 genes.

reaction | equation | compartment | EC | gene rule | PMID
Adenosylmethionine Decarboxylase | S-Adenosyl-L-methionine + H+ → S-Adenosylmethioninamine + CO2 | cytosol | 4.1.1.50 | Cetobacterium_A_sp._NWS_MAG_00009__testmultiplegenomes.RAST.CDS.372 | -
arginine decarboxylase | L-arginine + H+ → agmatinium(2+) + CO2 | cytosol | 4.1.1.19 | Cetobacterium_A_sp._NWS_MAG_00009__testmultiplegenomes.RAST.CDS.225 | -
2-dehydro-3-deoxy-phosphogluconate aldolase | 4-hydroxy-2-oxoglutarate(2-) ⇌ glyoxylate + Pyruvate | cytosol | 4.1.3.16, 4.1.3.42 | Cetobacterium_A_sp._NWS_MAG_00009__testmultiplegenomes.RAST.CDS.681 and Cetobacterium_A_sp._NWS_MAG_00009__testmultiplegenomes.RAST.CDS.681 | -
L-ProlineNADP+ 5-oxidoreductase | NADP+ + L-proline ⇌ 1-Pyrroline-5-carboxylate + 2 H+ + NADPH | cytosol | - | Cetobacterium_A_sp._NWS_MAG_00009__testmultiplegenomes.RAST.CDS.495 | -
L-ProlineNAD+ 5-Oxidoreductase | NAD+ + L-proline → 1-Pyrroline-5-carboxylate + 2 H+ + NADH | cytosol | 1.5.1.2, 1.5.99.8 | Cetobacterium_A_sp._NWS_MAG_00009__testmultiplegenomes.RAST.CDS.495 | -

Genes: Cetobacterium_A_sp._NWS_MAG_00009__testmultiplegenomes.RAST.CDS.372, Cetobacterium_A_sp._NWS_MAG_00009__testmultiplegenomes.RAST.CDS.225, Cetobacterium_A_sp._NWS_MAG_00009__testmultiplegenomes.RAST.CDS.681, Cetobacterium_A_sp._NWS_MAG_00009__testmultiplegenomes.RAST.CDS.495